Mycobacterium_fortuitum_subsp_fortuitum_DSM_46621 (opencobra/cobratoolbox): Peptide metabolism
Organism: Mycolicibacterium fortuitum
18 reactions and 8 genes.

1. Hydrolysis of L-alanyl-L-aspartate (ALAASP1c)
   L-alanyl-L-aspartate + H2O ⇌ L-alanine + L-aspartate(1-)  (cytosol)
   Genes: (g.25575.CDS.2025 or g.25575.CDS.1671 or g.25575.CDS.3493 or g.25575.CDS.3614) or g.25575.CDS.5044 or (g.25575.CDS.4755 or g.25575.CDS.5434) or g.25575.CDS.464

2. Hydrolysis of L-alanyl-L-glutamine (ALAGLN1c)
   L-alanyl-L-glutamine + H2O ⇌ L-alanine + L-glutamine  (cytosol)
   Genes: (g.25575.CDS.2025 or g.25575.CDS.1671 or g.25575.CDS.3493 or g.25575.CDS.3614) or g.25575.CDS.5044 or (g.25575.CDS.5434 or g.25575.CDS.4755) or g.25575.CDS.464

3. Hydrolysis of L-alanyl-L-glutamate (ALAGLU1c)
   L-alanyl-L-glutamate + H2O ⇌ L-alanine + L-glutamate(1-)  (cytosol)
   Genes: (g.25575.CDS.2025 or g.25575.CDS.3493 or g.25575.CDS.1671 or g.25575.CDS.3614) or g.25575.CDS.5044 or (g.25575.CDS.4755 or g.25575.CDS.5434) or g.25575.CDS.464

4. Hydrolysis of L-alanylglycine (ALAGLY1c)
   L-alanylglycine + H2O ⇌ L-alanine + Glycine  (cytosol)
   Genes: (g.25575.CDS.2025 or g.25575.CDS.3614 or g.25575.CDS.1671 or g.25575.CDS.3493) or g.25575.CDS.5044 or (g.25575.CDS.5434 or g.25575.CDS.4755) or g.25575.CDS.464

5. Hydrolysis of L-alanyl-L-histidine (ALAHIS1c)
   L-alanyl-L-histidine + H2O ⇌ L-alanine + L-histidine  (cytosol)
   Genes: (g.25575.CDS.3614 or g.25575.CDS.3493 or g.25575.CDS.1671 or g.25575.CDS.2025) or g.25575.CDS.5044 or (g.25575.CDS.4755 or g.25575.CDS.5434) or g.25575.CDS.464

6. Hydrolysis of L-alanyl-L-leucine (ALALEU1c)
   L-alanyl-L-leucine + H2O ⇌ L-alanine + L-leucine  (cytosol)
   Genes: (g.25575.CDS.1671 or g.25575.CDS.3493 or g.25575.CDS.3614 or g.25575.CDS.2025) or g.25575.CDS.5044 or (g.25575.CDS.5434 or g.25575.CDS.4755) or g.25575.CDS.464

7. Hydrolysis of L-alanyl-L-threonine (ALATHR1c)
   L-alanyl-L-threonine + H2O ⇌ L-alanine + L-threonine  (cytosol)
   Genes: (g.25575.CDS.2025 or g.25575.CDS.3493 or g.25575.CDS.1671 or g.25575.CDS.3614) or g.25575.CDS.5044 or (g.25575.CDS.4755 or g.25575.CDS.5434) or g.25575.CDS.464

8. Hydrolysis of L-methionyl-L-alanine (METALA1c)
   H2O + L-methionyl-L-alanine ⇌ L-alanine + L-methionine  (cytosol)
   Genes: (g.25575.CDS.2025 or g.25575.CDS.3614 or g.25575.CDS.3493 or g.25575.CDS.1671) or g.25575.CDS.5044 or (g.25575.CDS.4755 or g.25575.CDS.5434) or g.25575.CDS.464

9. Hydrolysis of Glycyl-L-methionine (GLYMET1c)
   Glycyl-L-methionine + H2O ⇌ Glycine + L-methionine  (cytosol)
   Genes: (g.25575.CDS.2025 or g.25575.CDS.3614 or g.25575.CDS.3493 or g.25575.CDS.1671) or g.25575.CDS.5044 or (g.25575.CDS.4755 or g.25575.CDS.5434) or g.25575.CDS.464

10. Hydrolysis of Glycyl-L-asparagine (GLYASN1c)
   Glycyl-L-asparagine + H2O ⇌ L-asparagine + Glycine  (cytosol)
   Genes: (g.25575.CDS.2025 or g.25575.CDS.3614 or g.25575.CDS.1671 or g.25575.CDS.3493) or g.25575.CDS.5044 or (g.25575.CDS.4755 or g.25575.CDS.5434) or g.25575.CDS.464

11. Hydrolysis of Glycyl-L-aspartate (GLYASP1c)
   Glycyl-L-aspartate + H2O ⇌ L-aspartate(1-) + Glycine  (cytosol)
   Genes: (g.25575.CDS.2025 or g.25575.CDS.1671 or g.25575.CDS.3493 or g.25575.CDS.3614) or g.25575.CDS.5044 or (g.25575.CDS.4755 or g.25575.CDS.5434) or g.25575.CDS.464

12. Hydrolysis of Glycyl-L-glutamine (GLYGLN1c)
   Glycyl-L-glutamine + H2O ⇌ L-glutamine + Glycine  (cytosol)
   Genes: (g.25575.CDS.1671 or g.25575.CDS.3493 or g.25575.CDS.3614 or g.25575.CDS.2025) or g.25575.CDS.5044 or (g.25575.CDS.4755 or g.25575.CDS.5434) or g.25575.CDS.464

13. Hydrolysis of Glycyl-L-glutamate (GLYGLU1c)
   Glycyl-L-glutamate + H2O ⇌ L-glutamate(1-) + Glycine  (cytosol)
   Genes: (g.25575.CDS.3614 or g.25575.CDS.1671 or g.25575.CDS.3493 or g.25575.CDS.2025) or g.25575.CDS.5044 or (g.25575.CDS.5434 or g.25575.CDS.4755) or g.25575.CDS.464

14. Hydrolysis of Glycylleucine (GLYLEUHYDROc), EC 3.4.11.2
   Glycylleucine + H2O ⇌ Glycine + L-leucine  (cytosol)
   Genes: (g.25575.CDS.3614 or g.25575.CDS.3493 or g.25575.CDS.1671 or g.25575.CDS.2025) or g.25575.CDS.5044 or (g.25575.CDS.5434 or g.25575.CDS.4755) or g.25575.CDS.464

15. Hydrolysis of Glycylphenylalanine (GLYPHEHYc), EC 3.4.11.2, 3.4.13
   Glycylphenylalanine + H2O ⇌ Glycine + L-phenylalanine  (cytosol)
   Genes: (g.25575.CDS.2025 or g.25575.CDS.3493 or g.25575.CDS.1671 or g.25575.CDS.3614) or g.25575.CDS.5044 or (g.25575.CDS.4755 or g.25575.CDS.5434) or g.25575.CDS.464

16. Hydrolysis of Prolylglycine (GLYPROPRO1c), EC 3.4.13.18
   Glycylproline + H2O ⇌ Glycine + L-proline  (cytosol)
   Genes: (g.25575.CDS.2025 or g.25575.CDS.3614 or g.25575.CDS.3493 or g.25575.CDS.1671) or g.25575.CDS.5044 or (g.25575.CDS.4755 or g.25575.CDS.5434) or g.25575.CDS.464

17. Hydrolysis of Glycyl-L-tyrosine (GLYTYR1c)
   Glycyl-L-tyrosine + H2O ⇌ Glycine + L-tyrosine  (cytosol)
   Genes: (g.25575.CDS.3614 or g.25575.CDS.1671 or g.25575.CDS.3493 or g.25575.CDS.2025) or g.25575.CDS.5044 or (g.25575.CDS.5434 or g.25575.CDS.4755) or g.25575.CDS.464

18. Gly-Cys aminopeptidase (AMPTASEGC)
   Gly-Cys + H2O → L-cysteine + Glycine  (cytosol)
   Genes: (g.25575.CDS.2025 or g.25575.CDS.1671 or g.25575.CDS.3493 or g.25575.CDS.3614) or g.25575.CDS.5044 or (g.25575.CDS.4755 or g.25575.CDS.5434) or g.25575.CDS.464